Lipoic acid metabolism in Corynebacterium pseudotuberculosis CIP 52.97
Subsystem of Path2Models BMID000000142413, a genome-scale metabolic model of Corynebacterium pseudotuberculosis CIP 52.97. It holds 4 reactions and 2 genes.
The model assigns no subsystems; reactions are grouped by the KEGG pathway of their KEGG reaction, so a group may be only a fragment of its pathway. Arrows are two-way because the pipeline did not curate directions.

1. protein N6-(octanoyl)lysine:sulfur sulfurtransferase (MNXR60506_i), EC 2.8.1.8
   2 5'-deoxyadenosine + 2 L-methionine zwitterion + a [lipoyl-carrier protein] N6-lipoyl-L-lysine <=> 2 S-adenosyl-L-methionine + Protein N6-(octanoyl)lysine + 2 a sulfur acceptor  (intracellular)
   Genes: CpCIP5297_1469

2. octanoyl-[acp]:protein N6-octanoyltransferase (MNXR48828_i), EC 2.3.1.181
   apoprotein + octanoyl-[acyl-carrier protein] <=> Protein N6-(octanoyl)lysine + holo-[acyl-carrier protein]  (intracellular)
   Genes: CpCIP5297_1468

3. lipoyl-[acp]:protein N6-lipoyltransferase (MNXR60508_i), EC 2.3.1.181
   holo-[acyl-carrier protein] + a [lipoyl-carrier protein] N6-lipoyl-L-lysine <=> Lipoyl-[acp] + apoprotein  (intracellular)
   Genes: CpCIP5297_1468

4. octanoyl-[acp]:sulfur sulfurtransferase (MNXR60507_i), EC 2.8.1.8
   2 5'-deoxyadenosine + 2 L-methionine zwitterion + Lipoyl-[acp] <=> 2 S-adenosyl-L-methionine + 2 a sulfur acceptor + octanoyl-[acyl-carrier protein]  (intracellular)
   Genes: CpCIP5297_1469